AGORA2 Blautia nov ERR1022294: Starch and sucrose metabolism
Organism: Blautia nov ERR1022294
21 reactions and 33 genes.

1. 1,4-beta-D-Glucan glucohydrolase, EC 3.2.1.21
   cellobiose + H2O -> 2 D-glucose  (cytosol)
   Genes: ERR1022294.contigs.RAST.CDS.836 or ERR1022294.contigs.RAST.CDS.3271 or ERR1022294.contigs.RAST.CDS.2657 or ERR1022294.contigs.RAST.CDS.2733 or ERR1022294.contigs.RAST.CDS.3272 or ERR1022294.contigs.RAST.CDS.3257 or ERR1022294.contigs.RAST.CDS.3384 or ERR1022294.contigs.RAST.CDS.1969 or ERR1022294.contigs.RAST.CDS.1819 or ERR1022294.contigs.RAST.CDS.1962 or ERR1022294.contigs.RAST.CDS.807 or ERR1022294.contigs.RAST.CDS.809 or ERR1022294.contigs.RAST.CDS.3305 or ERR1022294.contigs.RAST.CDS.902 or ERR1022294.contigs.RAST.CDS.2770 or ERR1022294.contigs.RAST.CDS.2639 or ERR1022294.contigs.RAST.CDS.804 or ERR1022294.contigs.RAST.CDS.3386 or ERR1022294.contigs.RAST.CDS.2050 or ERR1022294.contigs.RAST.CDS.3299

2. beta-glucosidase (methyl-alpha-D-glucoside), EC 3.2.1.21
   H2O + alpha-Methyl-D-glucoside <-> D-glucose + methanol  (cytosol)
   Genes: ERR1022294.contigs.RAST.CDS.902 or ERR1022294.contigs.RAST.CDS.2770 or ERR1022294.contigs.RAST.CDS.2639 or ERR1022294.contigs.RAST.CDS.3386 or ERR1022294.contigs.RAST.CDS.2050 or ERR1022294.contigs.RAST.CDS.3299 or ERR1022294.contigs.RAST.CDS.804 or ERR1022294.contigs.RAST.CDS.1962 or ERR1022294.contigs.RAST.CDS.3305 or ERR1022294.contigs.RAST.CDS.807 or ERR1022294.contigs.RAST.CDS.809 or ERR1022294.contigs.RAST.CDS.2733 or ERR1022294.contigs.RAST.CDS.3257 or ERR1022294.contigs.RAST.CDS.3272 or ERR1022294.contigs.RAST.CDS.1819 or ERR1022294.contigs.RAST.CDS.1969 or ERR1022294.contigs.RAST.CDS.3384 or ERR1022294.contigs.RAST.CDS.3271 or ERR1022294.contigs.RAST.CDS.836 or ERR1022294.contigs.RAST.CDS.2657

3. beta-glucosidase, EC 3.2.1.21
   H2O + beta-Methylglucoside <-> D-glucose + methanol  (cytosol)
   Genes: ERR1022294.contigs.RAST.CDS.3386 or ERR1022294.contigs.RAST.CDS.2050 or ERR1022294.contigs.RAST.CDS.3299 or ERR1022294.contigs.RAST.CDS.804 or ERR1022294.contigs.RAST.CDS.2770 or ERR1022294.contigs.RAST.CDS.902 or ERR1022294.contigs.RAST.CDS.2639 or ERR1022294.contigs.RAST.CDS.3305 or ERR1022294.contigs.RAST.CDS.807 or ERR1022294.contigs.RAST.CDS.809 or ERR1022294.contigs.RAST.CDS.1962 or ERR1022294.contigs.RAST.CDS.1819 or ERR1022294.contigs.RAST.CDS.1969 or ERR1022294.contigs.RAST.CDS.3384 or ERR1022294.contigs.RAST.CDS.2733 or ERR1022294.contigs.RAST.CDS.3272 or ERR1022294.contigs.RAST.CDS.3257 or ERR1022294.contigs.RAST.CDS.2657 or ERR1022294.contigs.RAST.CDS.3271 or ERR1022294.contigs.RAST.CDS.836

4. Maltose phosphorylase, EC 2.4.1.8
   Maltose + phosphate <-> beta D-Glucose 1-phosphate + D-glucose  (cytosol)
   Genes: ERR1022294.contigs.RAST.CDS.3743 and ERR1022294.contigs.RAST.CDS.3743

5. alpha,alpha-Trehalose:orthophosphate beta-D-glucosyltransferase, EC 2.4.1.64
   phosphate + Trehalose <-> beta D-Glucose 1-phosphate + D-glucose  (cytosol)
   Genes: ERR1022294.contigs.RAST.CDS.3743 and ERR1022294.contigs.RAST.CDS.3743

6. Maltodextrin glucosidase (dextrin), EC 3.2.1.20
   Dextrin + 5 H2O -> 6 D-glucose  (cytosol)
   Genes: ERR1022294.contigs.RAST.CDS.2075

7. beta-fructofuranosidase, EC 3.2.1.26
   H2O + Sucrose 6-phosphate -> D-Fructose + D-Glucose 6-phosphate  (cytosol)
   Genes: ERR1022294.contigs.RAST.CDS.543 or ERR1022294.contigs.RAST.CDS.3249

8. glycogen synthase (ADPGlc), EC 2.4.1.21
   ADP alpha-D-glucoside(2-) -> ADP + Glycogen + H+  (cytosol)
   Genes: ERR1022294.contigs.RAST.CDS.2211

9. glycogen phosphorylase
   Glycogen + phosphate -> D-Glucose 1-phosphate  (cytosol)
   Genes: ERR1022294.contigs.RAST.CDS.190 or ERR1022294.contigs.RAST.CDS.1156

10. Isomaltose 6-alpha-D-glucanohydrolase, EC 3.2.1.10
   H2O + Isomaltose, Brachiose -> 2 D-glucose  (cytosol)
   Genes: ERR1022294.contigs.RAST.CDS.2075

11. Amylomaltase (maltotriose), EC 2.4.1.25
   Maltose + maltotriose -> D-glucose + Maltotetraose  (cytosol)
   Genes: ERR1022294.contigs.RAST.CDS.2916 or ERR1022294.contigs.RAST.CDS.2263

12. Amylomaltase (maltotetraose), EC 2.4.1.25
   Maltose + Maltotetraose -> D-glucose + maltopentaose  (cytosol)
   Genes: ERR1022294.contigs.RAST.CDS.2263 or ERR1022294.contigs.RAST.CDS.2916

13. Amylomaltase (maltopentaose), EC 2.4.1.25
   Maltose + maltopentaose -> D-glucose + Maltohexaose  (cytosol)
   Genes: ERR1022294.contigs.RAST.CDS.2916 or ERR1022294.contigs.RAST.CDS.2263

14. Amylomaltase (maltohexaose), EC 2.4.1.25
   Maltose + Maltohexaose -> D-glucose + maltoheptaose  (cytosol)
   Genes: ERR1022294.contigs.RAST.CDS.2916 or ERR1022294.contigs.RAST.CDS.2263

15. Maltodextrin glucosidase (maltoheptaose), EC 3.2.1.1
   H2O + maltoheptaose -> D-glucose + Maltohexaose  (cytosol)
   Genes: ERR1022294.contigs.RAST.CDS.2075

16. Maltodextrin glucosidase (maltohexaose), EC 3.2.1.1
   H2O + Maltohexaose -> D-glucose + maltopentaose  (cytosol)
   Genes: ERR1022294.contigs.RAST.CDS.2075

17. Maltodextrin glucosidase (maltopentaose), EC 3.2.1.1
   H2O + maltopentaose -> D-glucose + Maltotetraose  (cytosol)
   Genes: ERR1022294.contigs.RAST.CDS.2075

18. Maltodextrin glucosidase (maltotetraose), EC 3.2.1.1
   H2O + Maltotetraose -> D-glucose + maltotriose  (cytosol)
   Genes: ERR1022294.contigs.RAST.CDS.2075

19. Maltodextrin Glucosidase (Maltotriose), EC 3.2.1.20
   H2O + maltotriose -> D-glucose + Maltose  (cytosol)
   Genes: ERR1022294.contigs.RAST.CDS.2075

20. Alpha-Glucosidase, EC 3.2.1.20
   H2O + Maltose -> 2 D-glucose  (cytosol)
   Genes: ERR1022294.contigs.RAST.CDS.2075 or ERR1022294.contigs.RAST.CDS.2089

21. maltose O-acetyltransferase, EC 2.3.1.79
   Acetyl-CoA + Maltose <-> Acetyl-maltose + CoA  (cytosol)
   Genes: ERR1022294.contigs.RAST.CDS.331 or ERR1022294.contigs.RAST.CDS.3853 or ERR1022294.contigs.RAST.CDS.3365

Genes: ERR1022294.contigs.RAST.CDS.2916, ERR1022294.contigs.RAST.CDS.2263, ERR1022294.contigs.RAST.CDS.836, ERR1022294.contigs.RAST.CDS.3271, ERR1022294.contigs.RAST.CDS.2657, ERR1022294.contigs.RAST.CDS.2733, ERR1022294.contigs.RAST.CDS.3272, ERR1022294.contigs.RAST.CDS.3257, ERR1022294.contigs.RAST.CDS.3384, ERR1022294.contigs.RAST.CDS.1969, ERR1022294.contigs.RAST.CDS.1819, ERR1022294.contigs.RAST.CDS.1962, ERR1022294.contigs.RAST.CDS.807, ERR1022294.contigs.RAST.CDS.809, ERR1022294.contigs.RAST.CDS.3305, ERR1022294.contigs.RAST.CDS.902, ERR1022294.contigs.RAST.CDS.2770, ERR1022294.contigs.RAST.CDS.2639, ERR1022294.contigs.RAST.CDS.804, ERR1022294.contigs.RAST.CDS.3386, ERR1022294.contigs.RAST.CDS.2050, ERR1022294.contigs.RAST.CDS.3299, ERR1022294.contigs.RAST.CDS.2075, ERR1022294.contigs.RAST.CDS.543, ERR1022294.contigs.RAST.CDS.3249, ERR1022294.contigs.RAST.CDS.190, ERR1022294.contigs.RAST.CDS.1156, ERR1022294.contigs.RAST.CDS.2211, ERR1022294.contigs.RAST.CDS.2089, ERR1022294.contigs.RAST.CDS.331, ERR1022294.contigs.RAST.CDS.3853, ERR1022294.contigs.RAST.CDS.3365, ERR1022294.contigs.RAST.CDS.3743